De Novo Triacylglycerol Biosynthesis TG(i-22:0/i-16:0/i-16:0) (SMP0111647, PW112690)

Organism: Bos taurus
Category: Metabolic
Propagated by homology from PW043143

Description:
A triglyceride (TG, triacylglycerol, TAG, or triacylglyceride) is an ester derived from glycerol and three fatty acids. Triglycerides are the main constituents of body fat in humans and other animals, as well as vegetable fat. They are also present in the blood to enable the bidirectional transference of adipose fat and blood glucose from the liver, and are a major component of human skin oils (Wikipedia). De novo biosynthesis of triglycerides is also known as the phosphatidic acid pathway, and it is mainly associated with the liver and adipose tissue. All membrane-localized enzymes are coloured dark green in the image. First, dihydroxyacetone phosphate (or glycerone phosphate) from glycolysis is used by the cytosolic enzyme glycerol-3-phosphate dehydrogenase [NAD(+)] to synthesize sn-glycerol 3-phosphate. Second, the mitochondrial outer membrane enzyme glycerol-3-phosphate acyltransferase esterifies an acyl-group to the sn-1 position of sn-glycerol 3-phosphate to form 1-acyl-sn-glycerol 3-phosphate (lysophosphatidic acid or LPA). The next three steps are localized to the endoplasmic reticulum membrane. The enzyme 1-acyl-sn-glycerol-3-phosphate acyltransferase converts LPA into phosphatidic acid (1,2-diacyl-sn-glycerol 3-phosphate) by esterifying an acyl-group to the sn-2 position of the glycerol backbone. Next, magnesium-dependent phosphatidate phosphatase catalyzes the conversion of phosphatidic acid into diacylglycerol. Last, the enzyme diacylglycerol O-acyltransferase synthesizes triacylglycerol from diacylglycerol and a fatty acyl-CoA.

Proteins:
Glycerol-3-phosphate dehydrogenase [NAD(+)], cytoplasmic (GPD1, Q5EA88); Dihydroxyacetone phosphate acyltransferase (GNPAT, A4IF87); Lipin 1 (LPIN1, E1BPE8); Diacylglycerol O-acyltransferase 1 (DGAT1, Q8MK44); 1-acyl-sn-glycerol-3-phosphate acyltransferase alpha (AGPAT1, Q95JH2)

Metabolites:
Coenzyme A; DG(i-22:0/i-16:0/0:0); Dihydroxyacetone phosphate; Glycerol 3-phosphate; Hydrogen Ion; Isodocosanoyl-CoA; Isohexadecanoyl-CoA; LPA(i-22:0/0:0); NAD; NADH; PA(i-22:0/i-16:0); Phosphate; TG(i-22:0/i-16:0/i-16:0); Water

Reactions and transport:
1. NADH + Dihydroxyacetone phosphate + Hydrogen Ion => NAD + Glycerol 3-phosphate; catalysed by Glycerol-3-phosphate dehydrogenase [NAD(+)], cytoplasmic (GPD1)
2. Isodocosanoyl-CoA + Glycerol 3-phosphate => Coenzyme A + LPA(i-22:0/0:0); catalysed by Dihydroxyacetone phosphate acyltransferase (GNPAT)
3. Transport: LPA(i-22:0/0:0) [Mitochondrial Outer Membrane] => LPA(i-22:0/0:0) [Endoplasmic Reticulum Membrane]
4. Isohexadecanoyl-CoA + LPA(i-22:0/0:0) => Coenzyme A + PA(i-22:0/i-16:0); catalysed by 1-acyl-sn-glycerol-3-phosphate acyltransferase alpha (AGPAT1)
5. PA(i-22:0/i-16:0) + Water => Phosphate + DG(i-22:0/i-16:0/0:0); catalysed by Lipin 1 (LPIN1)
6. Isohexadecanoyl-CoA + DG(i-22:0/i-16:0/0:0) => Coenzyme A + TG(i-22:0/i-16:0/i-16:0); catalysed by Diacylglycerol O-acyltransferase 1 (DGAT1)

Linked pathways:
Glycolysis via Dihydroxyacetone phosphate

References:
PMID 8944226